One subsystem of Cytophaga hutchinsonii ATCC 33406 SEED model (ModelSEED/ProjectNotebooks), a genome-scale metabolic model of Cytophaga hutchinsonii ATCC 33406: 8 reactions and 14 genes.

- L-Aspartate <-> NH3 + Fumarate in the cytosol. L-Aspartate ammonia-lyase (EC 3.5.1.38), encoded by peg.307.
- H2O + ATP + L-Aspartate + L-Glutamine -> PPi + AMP + L-Glutamate + L-Asparagine in the cytosol. L-aspartate:L-glutamine amido-ligase (AMP-forming) (EC 6.3.5.4), encoded by (peg.3435) or (peg.3519) or (peg.52).
- NADP + 2 L-Glutamate <-> NADPH + 2-Oxoglutarate + L-Glutamine + H+ in the cytosol. L-Glutamate:NADP+ oxidoreductase (transaminating) (EC 1.4.1.13), encoded by peg.3599 and peg.3600.
- 2-Oxoglutarate + L-Aspartate <-> L-Glutamate + Oxaloacetate in the cytosol. L-Aspartate:2-oxoglutarate aminotransferase (EC 2.6.1.1), encoded by (peg.728) or (peg.746).
- ATP + NH3 + L-Glutamate -> ADP + Phosphate + L-Glutamine + H+ in the cytosol. L-Glutamate:ammonia ligase (ADP-forming) (EC 6.3.1.2), encoded by peg.1650 and peg.1651.
- H2O + L-Glutamine -> NH3 + L-Glutamate in the cytosol. L-Glutamine amidohydrolase (EC 3.5.1.2), encoded by peg.1657.
- L-Glutamate <-> D-Glutamate in the cytosol. L-Glutamate racemase (EC 5.1.1.3), encoded by (peg.1046) or (peg.2518).
- 2 L-Glutamate + 2 Oxidizedferredoxin <-> 2-Oxoglutarate + L-Glutamine + 2 H+ + 2 Reducedferredoxin in the cytosol. L-Glutamate:ferredoxin oxidoreductase (transaminating) (EC 1.4.7.1), encoded by peg.3307.

Genes: peg.3435, peg.3519, peg.52, peg.1657, peg.3599, peg.3600, peg.1650, peg.1651, peg.1046, peg.2518, peg.307, peg.728, peg.746, peg.3307

Subsystem: Glutamine, Glutamate, Aspartate and Asparagine Biosynthesis